Cardiolipin Biosynthesis CL(i-12:0/i-14:0/18:0/18:0) (SMP0389965)

Organism: Homo sapiens
Category: Metabolite Pathway / Metabolic

Description:
Cardiolipin (CL) is an important component of the inner mitochondrial membrane where it constitutes about 20% of the total lipid composition. It is essential for the optimal function of numerous enzymes that are involved in mitochondrial energy metabolism (Wikipedia). Cardiolipin biosynthesis occurs mainly in the mitochondria, but there also exists an alternative synthesis route for CDP-diacylglycerol that takes place in the endoplasmic reticulum. This second route may supplement this pathway. All membrane-localized enzymes are coloured dark green in the image. First, dihydroxyacetone phosphate (or glycerone phosphate) from glycolysis is used by the cytosolic enzyme glycerol-3-phosphate dehydrogenase [NAD(+)] to synthesize sn-glycerol 3-phosphate. Second, the mitochondrial outer membrane enzyme glycerol-3-phosphate acyltransferase esterifies an acyl-group to the sn-1 position of sn-glycerol 3-phosphate to form 1-acyl-sn-glycerol 3-phosphate (lysophosphatidic acid or LPA). Third, the enzyme 1-acyl-sn-glycerol-3-phosphate acyltransferase converts LPA into phosphatidic acid (PA or 1,2-diacyl-sn-glycerol 3-phosphate) by esterifying an acyl-group to the sn-2 position of the glycerol backbone. PA is then transferred to the inner mitochondrial membrane to continue cardiolipin synthesis. Fourth, magnesium-dependent phosphatidate cytidylyltransferase catalyzes the conversion of PA into CDP-diacylglycerol. Fifth, CDP-diacylglycerol--glycerol-3-phosphate 3-phosphatidyltransferase synthesizes phosphatidylglycerophosphate (PGP). Sixth, phosphatidylglycerophosphatase and protein-tyrosine phosphatase dephosphorylates PGP to form phosphatidylglycerol (PG). Last, cardiolipin synthase catalyzes the synthesis of cardiolipin by transferring a phosphatidyl group from a second CDP-diacylglycerol to PG. It requires a divalent metal cation cofactor.

Reactions among these elements:
1. Dihydroxyacetone phosphate + NADH => Glycerol 3-phosphate + NAD; catalyst: Glycerol-3-phosphate dehydrogenase [NAD(+)], cytoplasmic (GPD1)
2. Isododecanoyl-CoA + Glycerol 3-phosphate => Coenzyme A + LysoPA(i-12:0/0:0); catalyst: Glycerol-3-phosphate acyltransferase (GPAM)
3. LysoPA(i-12:0/0:0) + Isotetradecanoyl-CoA => PA(i-12:0/i-14:0) + Coenzyme A; catalyst: 1-Acyl-sn-glycerol-3-phosphate acyltransferase epsilon (AGPAT5)
4. Cytidine triphosphate + PA(i-12:0/i-14:0) => Pyrophosphate + CDP-DG(i-12:0/i-14:0); catalyst: Phosphatidate cytidylyltransferase 2 (CDS2)
5. CDP-DG(i-12:0/i-14:0) + Glycerol 3-phosphate => PGP(i-12:0/i-14:0) + Cytidine monophosphate; catalyst: CDP-diacylglycerol--glycerol-3-phosphate 3-phosphatidyltransferase, mitochondrial (PGS1)

Proteins:
Glycerol-3-phosphate dehydrogenase [NAD(+)], cytoplasmic (GPD1, P21695); 1-Acyl-sn-glycerol-3-phosphate acyltransferase epsilon (AGPAT5, Q9NUQ2); Phosphatidate cytidylyltransferase 2 (CDS2, O95674); CDP-diacylglycerol--glycerol-3-phosphate 3-phosphatidyltransferase, mitochondrial (PGS1, Q32NB8); Phosphatidylglycerophosphatase and protein-tyrosine phosphatase 1 (PTPMT1, Q8WUK0); Cardiolipin synthase (CRLS1, Q9UJA2); Glycerol-3-phosphate acyltransferase

Genes in the diagram:
GPAM

Metabolites:
CDP-DG(18:0/18:0); CDP-DG(i-12:0/i-14:0); Coenzyme A; Cytidine monophosphate; Cytidine triphosphate; Dihydroxyacetone phosphate; Glycerol 3-phosphate; Hydrogen Ion; Isododecanoyl-CoA; Isotetradecanoyl-CoA; LysoPA(i-12:0/0:0); NAD; NADH; PA(i-12:0/i-14:0); PG(16:0/16:0); PGP(i-12:0/i-14:0); Phosphate; Pyrophosphate; Water

References:
PMID 16678169, PMID 21173190, PMID 22409430, PMID 18238778, PMID 16460752, PMID 24549054, PMID 7772607, PMID 14702039, PMID 17974005